One subsystem of AGORA2 Campylobacter coli 2553, a genome-scale metabolic model of Campylobacter coli 2553, version 2.01: 12 reactions and 11 genes.

- apoprotein + CoA → acyl carrier protein + H+ + adenosine 3,5-bismonophosphate(4-) in the cytosol. acyl-carrier protein synthase (EC 2.7.8.7), encoded by CCO106_RS09335.
- ATP + pantetheine ⇌ ADP + H+ + Pantetheine 4-phosphate in the cytosol. ATP:Pantothenate 4-Phosphotransferase (EC 2.7.1.33), encoded by 887316.3.141_9.peg.
- ATP + H+ + Pantetheine 4-phosphate → Dephospho-CoA + Diphosphate in the cytosol. Phosphopantetheine Adenylyltransferase (Ec 2.7.7.3), encoded by 887316.3.1350_15.peg.
- ATP + Dephospho-CoA → ADP + CoA + H+ in the cytosol. Dephospho Coenzyme A Kinase (EC 2.7.1.24), encoded by 887316.3.950_12.peg.
- 2-Dehydropantoate ⇌ 3-methyl-2-oxobutanoate + formaldehyde in the cytosol. 2 dehydropantoate formaldehyde lyase 3 methyl 2 oxobutanoate forming, encoded by CCO106_RS03295.
- 3-methyl-2-oxobutanoate + H2O + 5,10-Methylenetetrahydrofolate → 2-Dehydropantoate + 5,6,7,8-Tetrahydrofolate in the cytosol. 3-methyl-2-oxobutanoate hydroxymethyltransferase (EC 2.1.2.11), encoded by 887316.3.1029.peg.
- 2-Dehydropantoate + H+ + NADPH ⇌ NADP+ + (R)-Pantoate in the cytosol. 2 dehydropantoate 2 reductase (EC 1.1.1.169), encoded by CCO106_RS07375 or ilvC [WP_002776360.1].
- beta-alanine + ATP + (R)-Pantoate → AMP + H+ + (R)-Pantothenate + Diphosphate in the cytosol. pantothenate synthase (EC 6.3.2.1), encoded by 887316.3.1028.peg.
- ATP + (R)-Pantothenate → D-4-Phosphopantothenate + ADP + H+ in the cytosol. Pantothenate Kinase (EC 2.7.1.33), encoded by 887316.3.141_9.peg.
- D-4-Phosphopantothenate + ATP + L-cysteine → N-((R)-4-Phosphopantothenoyl)-L-cysteine + AMP + H+ + Diphosphate in the cytosol. Phosphopantothenate-Cysteine Ligase (EC 6.3.2.-, 6.3.2.5), encoded by CCO106_RS03480.
- N-((R)-4-Phosphopantothenoyl)-L-cysteine + H+ → CO2 + Pantetheine 4-phosphate in the cytosol. Phosphopantothenoylcysteine Decarboxylase (EC 4.1.1.36), encoded by 887316.3.1253.peg.
- D-4-Phosphopantothenate + CTP + L-cysteine → N-((R)-4-Phosphopantothenoyl)-L-cysteine + CMP + H+ + Diphosphate in the cytosol. (R)-4-Phosphopantothenate:L-Cysteine Ligase Ec:6.3.2.5, encoded by 887316.3.1253.peg.

Subsystem: CoA synthesis